Organism: Saccharomyces cerevisiae S288C
Source: YMDB

Reactions of these enzymes among the pathway's metabolites
1. PA(10:0/14:1(9Z)) + Hydrogen Ion + Cytidine triphosphate => Pyrophosphate + CDP-DG(10:0/14:1(9Z)); enzyme: Phosphatidate cytidylyltransferase (CDS1), Phosphatidate cytidylyltransferase, mitochondrial (TAM41)
2. CDP-DG(10:0/14:1(9Z)) + Glycerol 3-phosphate => PGP(16:0/16:0) + Hydrogen Ion + Cytidine monophosphate; enzyme: CDP-diacylglycerol--glycerol-3-phosphate 3-phosphatidyltransferase (PGS1)
3. PGP(16:0/16:0) + water => phosphate + PG(16:0/16:0); enzyme: Phosphatidylglycerophosphatase GEP4, mitochondrial (GEP4)
4. PG(16:0/16:0) + CDP-DG(18:1(11Z)/22:1(9Z)) => Cytidine monophosphate + Hydrogen Ion + CL(10:0/14:1(9Z)/18:1(11Z)/22:1(9Z)); enzyme: Cardiolipin synthase (CRD1)
5. CL(10:0/14:1(9Z)/18:1(11Z)/22:1(9Z)) => 1-MLCL(0:0/16:0/16:0/16:0); enzyme: Cld1p (N1P9W4)
6. 2-MLCL(16:0/16:0/16:0/0:0) => CL(10:0/14:1(9Z)/18:1(11Z)/22:1(9Z)); enzyme: Taz1p (N1NWI7)

Proteins
Probable 1-acyl-sn-glycerol-3-phosphate acyltransferase (SLC1, YDL052C, P33333); Glycerol-3-phosphate O-acyltransferase 1 (GPT1, YBL011W, P32784); Glycerol-3-phosphate O-acyltransferase 2 (GPT2, YKR067W, P36148); Lysophospholipid acyltransferase (ALE1, YOR175C, Q08548); CDP-diacylglycerol--glycerol-3-phosphate 3-phosphatidyltransferase (PGS1, YCL004W, P25578); Phosphatidate cytidylyltransferase (CDS1, YBR029C, P38221); Cardiolipin synthase (CRD1, YDL142C, Q07560); Lipase 5 (TGL5, YOR081C, Q12043); Lipase 4 (TGL4, YKR089C, P36165); Phosphatidylglycerophosphatase GEP4, mitochondrial (GEP4, YHR100C, P38812); Taz1p (N1NWI7); Cld1p (N1P9W4); Mitochondrial distribution and morphology protein 35 (MDM35, YKL053C-A, O60200); Mitochondrial distribution and morphology protein 10 (MDM10, YAL010C, P18409); Maintenance of mitochondrial morphology protein 1 (MMM1, YLL006W, P41800); Mitochondrial distribution and morphology protein 34 (MDM34, YGL219C, P53083); Phosphatidate cytidylyltransferase, mitochondrial (TAM41, YGR046W, P53230); Protein UPS1, mitochondrial (UPS1, YLR193C, Q05776); Lysophosphatidic acid:oleoyl-CoA acyltransferase 1 (LOA1, YPR139C, Q06508); Mitochondrial distribution and morphology protein 12 (MDM12, YOL009C, Q92328)

Metabolites
Coenzyme A; Glycerol 3-phosphate; Pyrophosphate; LPA(16:0/0:0); Cytidine triphosphate; Palmityl-CoA; Dihydroxyacetone phosphate; Cytidine monophosphate; NADPH; NADP; hexadec-2-enoyl-CoA; palmitoyl-CoA; hydron; water; phosphate; PA(16:0/16:1(9Z)); CL(10:0/14:1(9Z)/18:1(11Z)/22:1(9Z)); 1-MLCL(0:0/16:0/16:0/16:0); 2-MLCL(16:0/16:0/16:0/0:0); CDP-DG(10:0/14:1(9Z)); CDP-DG(18:1(11Z)/22:1(9Z)); PA(10:0/14:1(9Z)); PGP(16:0/16:0); PG(16:0/16:0); Glycerone phosphate

Pathway: Cardiolipin Biosynthesis CL(10:0/14:1(9Z)/18:1(11Z)/22:1(9Z)) (PW004639)